Pathway: Pantothenate and CoA biosynthesis - Limnohabitans sp. MORI2
KEGG pathway limm00770
Organism: Limnohabitans sp. MORI2 (Prokaryotes > Bacteria > Betaproteobacteria > Limnohabitans)
Genes are placed on KEGG's reference pathway by orthology. The organism may not use every step.
Only part of this genome's gene assignments is listed here.
Class: Metabolism > Metabolism of cofactors and vitamins

Coenzyme A biosynthesis, pantothenate => CoA (module M00120, complete in this genome)
1) Pantothenate => D-4'-Phosphopantothenate. ATP + Pantothenate <=> ADP + D-4'-Phosphopantothenate (R03018, EC 2.7.1.33). Catalysed by type III pantothenate kinase: coaX (LMORI2_02520).
2) D-4'-Phosphopantothenate => (R)-4'-Phosphopantothenoyl-L-cysteine. Reaction R04230 or R04231.
3) (R)-4'-Phosphopantothenoyl-L-cysteine => Pantetheine 4'-phosphate. Reaction R03269.
4) Pantetheine 4'-phosphate <=> Dephospho-CoA. ATP + Pantetheine 4'-phosphate <=> Diphosphate + Dephospho-CoA (R03035, EC 2.7.7.3). Catalysed by pantetheine-phosphate adenylyltransferase: coaD (LMORI2_06540).
5) Dephospho-CoA => CoA. ATP + Dephospho-CoA <=> ADP + CoA (R00130, EC 2.7.1.24). Catalysed by dephospho-CoA kinase: coaE (LMORI2_21360).

Pantothenate biosynthesis, valine/L-aspartate => pantothenate (module M00119, partly present)
1) L-Valine <=> 3-Methyl-2-oxobutanoic acid. L-Valine + 2-Oxoglutarate <=> 3-Methyl-2-oxobutanoic acid + L-Glutamate (R01214, EC 2.6.1.42). Catalysed by branched-chain amino acid aminotransferase: ilvE (LMORI2_00690).
2) 3-Methyl-2-oxobutanoic acid => 2-Dehydropantoate. 5,10-Methylenetetrahydrofolate + 3-Methyl-2-oxobutanoic acid + H2O <=> Tetrahydrofolate + 2-Dehydropantoate (R01226, EC 2.1.2.11). Catalysed by 3-methyl-2-oxobutanoate hydroxymethyltransferase: panB (LMORI2_20760).
3) 2-Dehydropantoate <=> (R)-Pantoate. Reaction R02472.
4) New starting compound: L-Aspartate => beta-Alanine. L-Aspartate <=> beta-Alanine + CO2 (R00489, EC 4.1.1.11). Catalysed by aspartate 1-decarboxylase: panD (LMORI2_00840).
5) (R)-Pantoate + beta-Alanine => Pantothenate. ATP + (R)-Pantoate + beta-Alanine <=> AMP + Diphosphate + Pantothenate (R02473, EC 6.3.2.1). Catalysed by pantoate--beta-alanine ligase: panC (LMORI2_20770).

Further reactions
CoA + Apo-[acyl-carrier protein] => Acyl-carrier protein + Adenosine 3',5'-bisphosphate. CoA + Apo-[acyl-carrier protein] <=> Adenosine 3',5'-bisphosphate + Acyl-carrier protein (R01625, EC 2.7.8.7). Catalysed by holo-[acyl-carrier protein] synthase: acpS (LMORI2_19260).
Pyruvate => (S)-2-Acetolactate. (S)-2-Acetolactate + CO2 <=> 2 Pyruvate (R00226, EC 2.2.1.6). Catalysed by acetolactate synthase I/III small subunit: ilvH (LMORI2_11390).
(S)-2-Acetolactate => (R)-2,3-Dihydroxy-3-methylbutanoate. (R)-2,3-Dihydroxy-3-methylbutanoate + NADP+ <=> (S)-2-Acetolactate + NADPH + H+ (R04439, EC 1.1.1.86). Catalysed by ketol-acid reductoisomerase: ilvC (LMORI2_11400).
(R)-2,3-Dihydroxy-3-methylbutanoate => 3-Methyl-2-oxobutanoic acid. (R)-2,3-Dihydroxy-3-methylbutanoate <=> 3-Methyl-2-oxobutanoic acid + H2O (R04441, EC 4.2.1.9). Catalysed by dihydroxy-acid dehydratase: ilvD (LMORI2_09490).
Pantetheine => Pantetheine 4'-phosphate. ATP + Pantetheine <=> ADP + Pantetheine 4'-phosphate (R02971, EC 2.7.1.33). Catalysed by type III pantothenate kinase: coaX.
N-((R)-Pantothenoyl)-L-cysteine => (R)-4'-Phosphopantothenoyl-L-cysteine. ATP + N-((R)-Pantothenoyl)-L-cysteine <=> ADP + (R)-4'-Phosphopantothenoyl-L-cysteine (R04391, EC 2.7.1.33). Catalysed by type III pantothenate kinase: coaX.

Modules complete in this genome
Valine/isoleucine biosynthesis, pyruvate => valine / 2-oxobutanoate => isoleucine (M00019)
Coenzyme A biosynthesis, pantothenate => CoA (M00120)
